Reactions with no subsystem in Robinsoniella peoriensis (part 3 of 3)
Subsystem of Robinsoniella_peoriensis_WT_SEED_model (LuisSoares/MMinte), a genome-scale metabolic model of Robinsoniella peoriensis. It holds 382 reactions and 367 genes.

241. reduced riboflavin NAD oxidoreductase, EC 1.5.1.30, 1.5.1.41
   NADH + 2 H+ + Riboflavin <=> NAD + Reduced riboflavin  (cytosol_0)
   Genes: fig|180332.3.peg.4624

242. NAD kinase (dTTP), EC 2.7.1.23
   NAD + TTP <=> NADP + H+ + dTDP  (cytosol_0)
   Genes: fig|180332.3.peg.74

243. methionyl aminopeptidase
   H2O + gly-pro-L => Glycine + L-Proline  (cytosol_0)
   Genes: (fig|180332.3.peg.1110 or fig|180332.3.peg.1174) or (fig|180332.3.peg.131 or fig|180332.3.peg.98 or fig|180332.3.peg.4224) or fig|180332.3.peg.4113

244. FACOAL150(anteiso), EC 6.2.1.3
   ATP + CoA + fa4 => PPi + AMP + fa4coa  (cytosol_0)
   Genes: fig|180332.3.peg.5403 or fig|180332.3.peg.2430 or fig|180332.3.peg.115 or fig|180332.3.peg.4040 or fig|180332.3.peg.4456

245. isotetradecanoyl-phosphatidate cytidylyltransferase, EC 2.7.7.41
   CTP + 1,2-diisotetradecanoyl-sn-glycerol 3-phosphate <=> PPi + H+ + CDP-1,2-diisotetradecanoylglycerol  (cytosol_0)
   Genes: fig|180332.3.peg.255

246. isotetradecanoyl-CDPdiacylglycerol-serine O-phosphatidyltransferase, EC 2.7.8.8
   L-Serine + CDP-1,2-diisotetradecanoylglycerol => CMP + 2 H+ + Diisotetradecanoylphosphatidylserine  (cytosol_0)
   Genes: fig|180332.3.peg.3422

247. isotetradecanoyl-phosphatidylserine decarboxylase, EC 4.1.1.65
   2 H+ + Diisotetradecanoylphosphatidylserine <=> CO2 + Diisotetradecanoylphosphatidylethanolamine  (cytosol_0)
   Genes: fig|180332.3.peg.3423

248. lactate oxidation, EC 1.1.2.3
   L-Lactate + Ubiquinone-8 => Pyruvate + Ubiquinol-8  (cytosol_0)
   Genes: fig|180332.3.peg.1232

249. 6-methyl-heptanoyl-ACP:malonyl-[acyl-carrier-protein] C-acyltransferase (decarboxylating), EC 2.3.1.0
   Malonyl-acyl-carrierprotein- + 6-methyl-heptanoyl-ACP => CO2 + ACP + 8-methyl-3-oxo-nonanoyl-ACP  (cytosol_0)
   Genes: unknown gene and fig|180332.3.peg.3350

250. 8-methyl-3-oxo-nonanoyl-ACP:NADP+ oxidoreductase, EC 1.1.1.0
   NADPH + H+ + 8-methyl-3-oxo-nonanoyl-ACP <=> NADP + 8-methyl-3-hydroxy-nonanoyl-ACP  (cytosol_0)
   Genes: fig|180332.3.peg.5833 or fig|180332.3.peg.2650 or fig|180332.3.peg.2026 or fig|180332.3.peg.668 or fig|180332.3.peg.2717 or fig|180332.3.peg.795 or fig|180332.3.peg.4418 or fig|180332.3.peg.4150 or fig|180332.3.peg.3864 or fig|180332.3.peg.3668 or fig|180332.3.peg.3349 or fig|180332.3.peg.5832 or fig|180332.3.peg.2652 or fig|180332.3.peg.672

251. (1-Hydroxycyclohexan-1-yl)acetyl-CoA cyclohexanone-lyase, EC 4.1.3.35
   (1-Hydroxycyclohexan-1-yl)acetyl-CoA <=> Acetyl-CoA + H+ + Cyclohexanone  (cytosol_0)
   Genes: fig|180332.3.peg.33

252. Acetyl-CoA:carbon-dioxide ligase (ADP-forming), EC 6.4.1.2
   Acetyl-CoA + Carboxybiotin-carboxyl-carrier protein => Malonyl-CoA + Holo-[carboxylase]  (cytosol_0)
   Genes: (fig|180332.3.peg.3354 or fig|180332.3.peg.4911) and fig|180332.3.peg.4911

253. b-ketoacyl synthetase (n-C18:1)
   22 H+ + 8 Malonyl-CoA + 15 NADPH + Acetyl-CoA => 7 H2O + 15 NADP + 8 CO2 + octadecenoate + 9 CoA  (cytosol_0)
   Genes: unknown gene

254. biotin-carboxyl-carrier-protein:carbon-dioxide ligase (ADP-forming), EC 6.3.4.14
   ATP + H2CO3 + Holo-[carboxylase] <=> ADP + Phosphate + H+ + Carboxybiotin-carboxyl-carrier protein  (cytosol_0)
   Genes: (fig|180332.3.peg.6050 or fig|180332.3.peg.3351) and (fig|180332.3.peg.6049 or fig|180332.3.peg.3353) and fig|180332.3.peg.1050 and unknown gene

255. Acetyl-CoA:maltose O-acetyltransferase, EC 2.3.1.79
   Acetyl-CoA + Maltose => CoA + Acetyl-maltose  (cytosol_0)
   Genes: fig|180332.3.peg.1982 or fig|180332.3.peg.2325 or fig|180332.3.peg.5043 or fig|180332.3.peg.5595

256. Citramalyl-CoA hydro-lyase, EC 4.2.1.56
   Citramalyl-CoA <=> H2O + Itaconyl-CoA  (cytosol_0)
   Genes: fig|180332.3.peg.2519

257. Biuret amidohydrolase, EC 3.5.1.84
   H2O + H+ + Biuret <=> CO2 + NH3 + Urea  (cytosol_0)
   Genes: fig|180332.3.peg.1476 or fig|180332.3.peg.451

258. D ribose aldose ketose isomerase, EC 5.3.1.20
   D-Ribose <=> D-Ribulose  (cytosol_0)
   Genes: fig|180332.3.peg.5164

259. 4-amino-5-hydroxymethyl-2-methylpyrimidine synthetase
   H2O + AIR <=> 0.5 O2 + Phosphate + H+ + Glycolaldehyde + Toxopyrimidine  (cytosol_0)
   Genes: fig|180332.3.peg.5464

260. Undecaprenyl-diphospho-N-acetylmuramoyl-(N-acetylglucosamine)-, EC 6.3.1.2
   ATP + NH3 + Undecaprenyl-diphospho-N-acetylmuramoyl-(N-acetylglucosamine)-L-alanyl-D-glutamyl-L-lysyl-D-alanyl-D-alanine => ADP + Phosphate + H+ + Undecaprenyl-diphospho-N-acetylmuramoyl-(N-acetylglucosamine)-L-alanyl-D-glutaminyl-L-lysyl-D-alanyl-D-alanine  (cytosol_0)
   Genes: fig|180332.3.peg.5880 or fig|180332.3.peg.1310

261. guanylate kinase (GMP:dATP)
   H+ + dATP + GMP <=> GDP + dADP  (cytosol_0)
   Genes: fig|180332.3.peg.4681 or fig|180332.3.peg.3558

262. rxn03282, EC 1.1.1.1
   NAD + 5beta-Cholestane-3alpha,7alpha,26-triol <=> NADH + H+ + 3alpha,7alpha-Dihydroxy-5beta-cholestan-26-al  (cytosol_0)
   Genes: fig|180332.3.peg.916 or fig|180332.3.peg.2772 or fig|180332.3.peg.1269 or fig|180332.3.peg.2096 or fig|180332.3.peg.5649 or fig|180332.3.peg.204 or fig|180332.3.peg.318 or fig|180332.3.peg.2556 or fig|180332.3.peg.4149

263. Isomaltose 6-alpha-D-glucanohydrolase, EC 3.2.1.10
   H2O + Brachiose => 2 D-Glucose  (cytosol_0)
   Genes: fig|180332.3.peg.1135

264. RNA transcription
   => RNA transcription  (cytosol_0)
   Genes: unknown gene and (fig|180332.3.peg.3196 or fig|180332.3.peg.4431 or fig|180332.3.peg.2020) and fig|180332.3.peg.5133 and fig|180332.3.peg.624 and fig|180332.3.peg.1181 and unknown genes and fig|180332.3.peg.4697 and fig|180332.3.peg.1084 and unknown gene and fig|180332.3.peg.3416 and fig|180332.3.peg.1083 and fig|180332.3.peg.3301

265. beta-D-mannoside mannohydrolase, EC 3.2.1.25
   H2O + beta-D-Mannoside <=> D-Mannose + ROH  (cytosol_0)
   Genes: fig|180332.3.peg.2217 or fig|180332.3.peg.5574 or fig|180332.3.peg.2825 or fig|180332.3.peg.2510 or fig|180332.3.peg.1753 or fig|180332.3.peg.3092 or fig|180332.3.peg.408

266. alpha-N-arabinofuranosidase, EC 3.2.1.55
   2 H2O + Arabinan => 3 L-Arabinose  (cytosol_0)
   Genes: (fig|180332.3.peg.4088 or fig|180332.3.peg.123 or fig|180332.3.peg.4688 or fig|180332.3.peg.4811) or (fig|180332.3.peg.687 or fig|180332.3.peg.125)

267. Lysophospholipase L1 (2-acylglycerophosphotidate, n-C14:1) (periplasm), EC 3.1.1.5
   H2O + 1-tetradec-7-enoyl-sn-glycerol 3-phosphate => 2 H+ + Glycerol-3-phosphate + tetradecenoate  (cytosol_0)
   Genes: fig|180332.3.peg.1808 or fig|180332.3.peg.3517

268. N-Methylhexanamide amidohydrolase, EC 3.5.1.39
   H2O + N-Methylhexanamide <=> Methanamine + Hexanoate  (cytosol_0)
   Genes: fig|180332.3.peg.4675

269. CDP-diacylglycerol synthetase (n-C12:0), EC 2.7.7.41
   CTP + 1,2-didodecanoyl-sn-glycerol 3-phosphate <=> PPi + H+ + CDP-1,2-didodecanoylglycerol  (cytosol_0)
   Genes: fig|180332.3.peg.255

270. Phosphatidylserine syntase (n-C12:0), EC 2.7.8.8
   L-Serine + CDP-1,2-didodecanoylglycerol => CMP + 2 H+ + phosphatidylserine didodecanoyl  (cytosol_0)
   Genes: fig|180332.3.peg.3422

271. Phosphatidylserine decarboxylase (n-C12:0), EC 4.1.1.65
   2 H+ + phosphatidylserine didodecanoyl <=> CO2 + phosphatidylethanolamine didodecanoyl  (cytosol_0)
   Genes: fig|180332.3.peg.3423

272. UDP glucose 1 2 diacyl 3 O alpha D glucopyranosyl sn glycerol 1 2 glucosyltransferase, EC 2.4.1.208
   UDP-glucose + 1,2-Diacyl-3-O-(alpha-D-glucopyranosyl)-sn-glycerol <=> UDP + Glcalpha1->2Glcalpha1->3acyl2Gro  (cytosol_0)
   Genes: fig|180332.3.peg.3538

273. ATP:[protein]-L-tyrosine O-phosphotransferase (receptor-type), EC 2.7.10.1, 2.7.10.2, 2.7.12.1
   ATP + Protein tyrosine <=> ADP + Protein tyrosine phosphate  (cytosol_0)
   Genes: fig|180332.3.peg.5004

274. aldehyde dehydrogenase (aminoacetaldehyde, NAD)
   H2O + NAD + Aminoacetaldehyde => NADH + Glycine + 2 H+  (cytosol_0)
   Genes: fig|180332.3.peg.3716 or fig|180332.3.peg.1495

275. aminopeptidase, EC 3.4.13.18
   H2O + Ala-Leu => L-Alanine + L-Leucine  (cytosol_0)
   Genes: (fig|180332.3.peg.1110 or fig|180332.3.peg.1174) or (fig|180332.3.peg.131 or fig|180332.3.peg.98 or fig|180332.3.peg.4224) or fig|180332.3.peg.4113

276. isotetradecanoyl-lipoteichoic acid synthesis (n=24), linked, unsubstituted, EC 2.7.8.12
   24 CDPglycerol + Diglucosyl-1,2 diisotetradecanoylglycerol <=> 24 CMP + 24 H+ + Isotetradecanoyllipoteichoic acid (n=24), linked, unsubstituted  (cytosol_0)
   Genes: fig|180332.3.peg.4484

277. 3',5'-Cyclic-nucleotide 5'-nucleotidohydrolase, EC 3.1.4.17
   H2O + 3',5'-Cyclic nucleotide <=> Nucleoside 5'-phosphate  (cytosol_0)
   Genes: fig|180332.3.peg.4617

278. Secondary_alcohol:NAD+ oxidoreductase, EC 1.1.1.1
   NAD + Secondary alcohol <=> NADH + H+ + Ketone  (cytosol_0)
   Genes: fig|180332.3.peg.916 or fig|180332.3.peg.2772 or fig|180332.3.peg.1269 or fig|180332.3.peg.2096 or fig|180332.3.peg.5649 or fig|180332.3.peg.204 or fig|180332.3.peg.318 or fig|180332.3.peg.2556 or fig|180332.3.peg.4149

279. FACOAL170(anteiso), EC 6.2.1.3
   ATP + CoA + fa12 => PPi + AMP + fa12coa  (cytosol_0)
   Genes: fig|180332.3.peg.5403 or fig|180332.3.peg.2430 or fig|180332.3.peg.115 or fig|180332.3.peg.4040 or fig|180332.3.peg.4456

280. Protein biosynthesis
   => Protein biosynthesis  (cytosol_0)
   Genes: fig|180332.3.peg.1054 and fig|180332.3.peg.1168 and fig|180332.3.peg.1169 and unknown gene and fig|180332.3.peg.1164 and fig|180332.3.peg.1154 and fig|180332.3.peg.510 and fig|180332.3.peg.1166 and fig|180332.3.peg.1156 and fig|180332.3.peg.1155 and fig|180332.3.peg.2013 and fig|180332.3.peg.4855 and (fig|180332.3.peg.4158 or fig|180332.3.peg.370) and fig|180332.3.peg.3365 and fig|180332.3.peg.2409 and fig|180332.3.peg.4519 and fig|180332.3.peg.1097 and fig|180332.3.peg.1160 and fig|180332.3.peg.4725 and fig|180332.3.peg.343 and fig|180332.3.peg.4921 and fig|180332.3.peg.1179 and fig|180332.3.peg.2408 and fig|180332.3.peg.4399 and fig|180332.3.peg.4924 and fig|180332.3.peg.5436 and fig|180332.3.peg.1171 and fig|180332.3.peg.450 and (fig|180332.3.peg.354 or fig|180332.3.peg.4401) and fig|180332.3.peg.2085 and fig|180332.3.peg.1157 and fig|180332.3.peg.5134 and fig|180332.3.peg.2084 and fig|180332.3.peg.1077 and unknown gene and fig|180332.3.peg.367 and fig|180332.3.peg.366 and fig|180332.3.peg.3413 and fig|180332.3.peg.5121 and fig|180332.3.peg.1178 and fig|180332.3.peg.1153 and unknown genes and fig|180332.3.peg.4864 and fig|180332.3.peg.1161 and fig|180332.3.peg.1162 and fig|180332.3.peg.1813 and fig|180332.3.peg.1096 and fig|180332.3.peg.3684 and fig|180332.3.peg.1158 and fig|180332.3.peg.1163 and fig|180332.3.peg.1167 and fig|180332.3.peg.4398 and fig|180332.3.peg.1170 and fig|180332.3.peg.355 and fig|180332.3.peg.4922 and fig|180332.3.peg.3357 and fig|180332.3.peg.4212 and fig|180332.3.peg.4400 and fig|180332.3.peg.1071 and fig|180332.3.peg.1165 and fig|180332.3.peg.3310 and fig|180332.3.peg.1152 and fig|180332.3.peg.1159 and fig|180332.3.peg.1820 and unknown gene and fig|180332.3.peg.1180 and fig|180332.3.peg.4007 and fig|180332.3.peg.1078 and fig|180332.3.peg.496 and fig|180332.3.peg.1151 and fig|180332.3.peg.3430 and fig|180332.3.peg.1177 and fig|180332.3.peg.1067 and fig|180332.3.peg.3426 and fig|180332.3.peg.1182 and fig|180332.3.peg.4517

281. aldehyde dehydrogenase (glyoxylate, NAD)
   H2O + NAD + Glyoxalate <=> NADH + 2 H+ + Oxalate  (cytosol_0)
   Genes: fig|180332.3.peg.3716 or fig|180332.3.peg.1495

282. 12-methyl-tridecanoyl-ACP:malonyl-[acyl-carrier-protein] C-acyltransferase (decarboxylating), EC 2.3.1.0
   Malonyl-acyl-carrierprotein- + 12-methyl-tridecanoyl-ACP => CO2 + ACP + 14-methyl-3-oxo-pentadecanoyl-ACP  (cytosol_0)
   Genes: unknown gene and fig|180332.3.peg.3350

283. 14-methyl-3-oxo-pentadecanoyl-ACP:NADP+ oxidoreductase, EC 1.1.1.0
   NADPH + H+ + 14-methyl-3-oxo-pentadecanoyl-ACP <=> NADP + 14-methyl-3-hydroxy-pentadecanoyl-ACP  (cytosol_0)
   Genes: fig|180332.3.peg.5833 or fig|180332.3.peg.2650 or fig|180332.3.peg.2026 or fig|180332.3.peg.668 or fig|180332.3.peg.2717 or fig|180332.3.peg.795 or fig|180332.3.peg.4418 or fig|180332.3.peg.4150 or fig|180332.3.peg.3864 or fig|180332.3.peg.3668 or fig|180332.3.peg.3349 or fig|180332.3.peg.5832 or fig|180332.3.peg.2652 or fig|180332.3.peg.672

284. CDP-diacylglycerol synthetase (n-C16:1), EC 2.7.7.41
   CTP + 1,2-dihexadec-9-enoyl-sn-glycerol 3-phosphate <=> PPi + H+ + CDP-1,2-dihexadec-9-enoylglycerol  (cytosol_0)
   Genes: fig|180332.3.peg.255

285. Phosphatidylserine syntase (n-C16:1), EC 2.7.8.8
   L-Serine + CDP-1,2-dihexadec-9-enoylglycerol => CMP + 2 H+ + phosphatidylserine dihexadec-9-enoyl  (cytosol_0)
   Genes: fig|180332.3.peg.3422

286. Phosphatidylserine decarboxylase (n-C16:1), EC 4.1.1.65
   2 H+ + phosphatidylserine dihexadec-9-enoyl <=> CO2 + phosphatidylethanolamine dihexadec-9enoyl  (cytosol_0)
   Genes: fig|180332.3.peg.3423

287. alpha-L-fucoside fucohydrolase, EC 3.2.1.51
   H2O + alpha-L-Fucoside <=> Alcohol + L-Fucose  (cytosol_0)
   Genes: fig|180332.3.peg.4088 or fig|180332.3.peg.123 or fig|180332.3.peg.4688 or fig|180332.3.peg.4811

288. anteisopentadecanoyl-phosphatidate cytidylyltransferase, EC 2.7.7.41
   CTP + 1,2-dianteisopentadecanoyl-sn-glycerol 3-phosphate <=> PPi + H+ + CDP-1,2-dianteisopentadecanoylglycerol  (cytosol_0)
   Genes: fig|180332.3.peg.255

289. anteisopentadecanoyl-CDPdiacylglycerol-serine O-phosphatidyltransferase, EC 2.7.8.8
   L-Serine + CDP-1,2-dianteisopentadecanoylglycerol => CMP + 2 H+ + Dianteisopentadecanoylphosphatidylserine  (cytosol_0)
   Genes: fig|180332.3.peg.3422

290. anteisopentadecanoyl-phosphatidylserine decarboxylase, EC 4.1.1.65
   2 H+ + Dianteisopentadecanoylphosphatidylserine <=> CO2 + Dianteisopentadecanoylphosphatidylethanolamine  (cytosol_0)
   Genes: fig|180332.3.peg.3423

291. Lysophospholipase L2 (2-acylglycerophosphoglycerol, n-C14:1), EC 3.1.1.5
   H2O + 2-Acyl-sn-glycero-3-phosphoglycerol tetradec-7-enoyl => H+ + Glycerophosphoglycerol + tetradecenoate  (cytosol_0)
   Genes: fig|180332.3.peg.1808 or fig|180332.3.peg.3517

292. Sepiapterin aminohydrolase, EC 3.5.4.24
   H2O + H+ + Sepiapterin <=> NH3 + Xanthopterin-B2  (cytosol_0)
   Genes: fig|180332.3.peg.1537

293. Maltodextrin glucosidase (dextrin)
   5 H2O + Dextrin => 6 D-Glucose  (cytosol_0)
   Genes: fig|180332.3.peg.1135

294. UDPglucosamine 4-epimerase, EC 5.1.3.16
   UDP-glucosamine <=> UDP-galactosamine  (cytosol_0)
   Genes: fig|180332.3.peg.421

295. 6 phospho beta glucosidase
   H2O + Salicin-6P => D-glucose-6-phosphate + Saligenin  (cytosol_0)
   Genes: fig|180332.3.peg.299 or fig|180332.3.peg.3024 or fig|180332.3.peg.2576 or fig|180332.3.peg.1745 or fig|180332.3.peg.1728 or fig|180332.3.peg.2307

296. 2-Acetolactate methylmutase, EC 5.4.99.3
   ALCTT <=> 2-Oxo-3-hydroxyisovalerate  (cytosol_0)
   Genes: fig|180332.3.peg.2376

297. ATP:erythritol 4-phosphotransferase, EC 2.7.1.27
   ATP + Phycite <=> ADP + D-Erythritol 4-phosphate  (cytosol_0)
   Genes: fig|180332.3.peg.4665 or fig|180332.3.peg.2425

298. 3-Oxooctodecanoyl-ACP:malonyl-[acyl-carrier-protein] C-acyltransferase (decarboxylating), EC 2.3.1.0
   hexadecanoyl-acp + Malonyl-acyl-carrierprotein- => CO2 + ACP + 3-Oxooctodecanoyl-ACP  (cytosol_0)
   Genes: unknown gene and fig|180332.3.peg.3350

299. 3-Hydroxyoctodecanoyl-ACP:NADP+ oxidoreductase, EC 1.1.1.0
   NADPH + H+ + 3-Oxooctodecanoyl-ACP <=> NADP + 3-Hydroxyoctodecanoyl-ACP  (cytosol_0)
   Genes: fig|180332.3.peg.5833 or fig|180332.3.peg.2650 or fig|180332.3.peg.2026 or fig|180332.3.peg.668 or fig|180332.3.peg.2717 or fig|180332.3.peg.795 or fig|180332.3.peg.4418 or fig|180332.3.peg.4150 or fig|180332.3.peg.3864 or fig|180332.3.peg.3668 or fig|180332.3.peg.3349 or fig|180332.3.peg.5832 or fig|180332.3.peg.2652 or fig|180332.3.peg.672

300. rxn04132
   H2O + 5-Hydroxyisourate => CO2 + H+ + (R)-Allantoin  (cytosol_0)
   Genes: unknown gene

301. Se-Adenosylselenohomocysteine hydrolase, EC 3.3.1.1
   H2O + Se-Adenosylselenohomocysteine <=> Adenosine + Selenohomocysteine  (cytosol_0)
   Genes: fig|180332.3.peg.5648 or fig|180332.3.peg.6037

302. anteisopentadecanoyl-lipoteichoic acid synthesis (n=24), linked, unsubstituted, EC 2.7.8.12
   24 CDPglycerol + Diglucosyl-1,2 dianteisopentadecanoylglycerol <=> 24 CMP + 24 H+ + Anteisopentadecanoyllipoteichoic acid (n=24), linked, unsubstituted  (cytosol_0)
   Genes: fig|180332.3.peg.4484

303. Lysophospholipase L2 (2-acylglycerophosphoethanolamine, n-C14:1), EC 3.1.1.5
   H2O + 2-Acyl-sn-glycero-3-phosphoethanolamine tetradec-7-enoyl => H+ + Glycerophosphoethanolamine + tetradecenoate  (cytosol_0)
   Genes: fig|180332.3.peg.1808 or fig|180332.3.peg.3517

304. ATP:protein-L-histidine N(pi)-phosphotransferase, EC 2.7.13.1
   ATP + Protein histidine <=> ADP + H+ + Protein N-pros-phosphohistidine  (cytosol_0)
   Genes: fig|180332.3.peg.3411

305. FACOAL140(ISO), EC 6.2.1.3
   ATP + CoA + fa1 => PPi + AMP + fa1coa  (cytosol_0)
   Genes: fig|180332.3.peg.5403 or fig|180332.3.peg.2430 or fig|180332.3.peg.115 or fig|180332.3.peg.4040 or fig|180332.3.peg.4456

306. Glycyrrhizinate glucuronosylhydrolase, EC 3.2.1.128
   H2O + Glycyrrhizin <=> Enoxolone + 1,2-beta-D-Glucuronosyl-D-glucuronate  (cytosol_0)
   Genes: fig|180332.3.peg.5395

307. CDP-diacylglycerol synthetase (n-C18:1), EC 2.7.7.41
   CTP + 1,2-dioctadec-11-enoyl-sn-glycerol 3-phosphate <=> PPi + H+ + CDP-1,2-dioctadec-11-enoylglycerol  (cytosol_0)
   Genes: fig|180332.3.peg.255

308. Phosphatidylserine syntase (n-C18:1), EC 2.7.8.8
   L-Serine + CDP-1,2-dioctadec-11-enoylglycerol => CMP + 2 H+ + phosphatidylserine dioctadec-11-enoyl  (cytosol_0)
   Genes: fig|180332.3.peg.3422

309. Phosphatidylserine decarboxylase (n-C18:1), EC 4.1.1.65
   2 H+ + phosphatidylserine dioctadec-11-enoyl <=> CO2 + phosphatidylethanolamine dioctadec-11-enoyl  (cytosol_0)
   Genes: fig|180332.3.peg.3423

310. rxn06750, EC 2.4.99.8
   CMP-N-acetylneuraminate + GM2 <=> CMP + H+ + GD2  (cytosol_0)
   Genes: fig|180332.3.peg.77

311. rxn11599, EC 3.5.2.6
   H+ + Benzylpenicilloic acid <=> H2O + Penicillin G  (cytosol_0)
   Genes: fig|180332.3.peg.533 or fig|180332.3.peg.2523

312. CDP-diacylglycerol synthetase (n-C16:0), EC 2.7.7.41
   CTP + 1,2-dihexadecanoyl-sn-glycerol 3-phosphate <=> PPi + H+ + CDP-1,2-dihexadecanoylglycerol  (cytosol_0)
   Genes: fig|180332.3.peg.255

313. Phosphatidylserine syntase (n-C16:0), EC 2.7.8.8
   L-Serine + CDP-1,2-dihexadecanoylglycerol => CMP + 2 H+ + phosphatidylserine dihexadecanoyl  (cytosol_0)
   Genes: fig|180332.3.peg.3422

314. Phosphatidylserine decarboxylase (n-C16:0), EC 4.1.1.65
   2 H+ + phosphatidylserine dihexadecanoyl <=> CO2 + phosphatidylethanolamine dihexadecanoyl  (cytosol_0)
   Genes: fig|180332.3.peg.3423

315. PPTT, EC 2.5.1.-, 2.5.1.33
   Isopentenyldiphosphate + pendp => PPi + H+ + all-trans-Hexaprenyl diphosphate  (cytosol_0)
   Genes: fig|180332.3.peg.4585

316. trans-hexaprenyltranstransferase, EC 2.5.1.-, 2.5.1.30
   Isopentenyldiphosphate + all-trans-Hexaprenyl diphosphate => PPi + H+ + all-trans-Heptaprenyl diphosphate  (cytosol_0)
   Genes: unknown gene and fig|180332.3.peg.4585

317. rxn12008, EC 2.5.1.-
   Isopentenyldiphosphate + all-trans-Heptaprenyl diphosphate => H+ + Farnesylfarnesylgeraniol + PPi  (cytosol_0)
   Genes: unknown gene

318. Propane-1,2-diol:NAD+ 1-oxidoreductase, EC 1.1.1.21
   NADP + 1,2-Propanediol <=> NADPH + H+ + Lactaldehyde  (cytosol_0)
   Genes: fig|180332.3.peg.1279

319. [Protein]-L-serine epimerase, EC 5.1.1.16
   Protein serine <=> [Protein]-D-serine  (cytosol_0)
   Genes: fig|180332.3.peg.644

320. ADP:D-ribose-5-phosphate adenylyltransferase, EC 2.7.7.35
   ADP + ribose-5-phosphate <=> Phosphate + ADPribose  (cytosol_0)
   Genes: fig|180332.3.peg.4487

321. FACOAL170(ISO), EC 6.2.1.3
   ATP + CoA + fa11 => PPi + AMP + fa11coa  (cytosol_0)
   Genes: fig|180332.3.peg.5403 or fig|180332.3.peg.2430 or fig|180332.3.peg.115 or fig|180332.3.peg.4040 or fig|180332.3.peg.4456

322. cyclic 2,3-diphosphoglycerate synthase, EC 4.6.1.-
   ATP + DPG <=> ADP + Phosphate + H+ + cDPG  (cytosol_0)
   Genes: fig|180332.3.peg.512

323. isopentadecanoyl-lipoteichoic acid synthesis (n=24), linked, unsubstituted, EC 2.7.8.12
   24 CDPglycerol + Diglucosyl-1,2 diisopentadecanoylglycerol <=> 24 CMP + 24 H+ + Isopentadecanoyllipoteichoic acid (n=24), linked, unsubstituted  (cytosol_0)
   Genes: fig|180332.3.peg.4484

324. CMP N acetylneuraminate alpha N acetylneuraminyl 2 3 beta D galactoside alpha 2 8 N acetylneuraminyltransferase, EC 2.4.99.8
   CMP-N-acetylneuraminate + alpha-N-Acetylneuraminyl-2,3-beta-D-galactosyl-R <=> CMP + H+ + alpha-N-Acetylneuraminyl-2,8-alpha-N-acetylneuraminyl-2,3-beta-D- galactosyl-R  (cytosol_0)
   Genes: fig|180332.3.peg.77

325. Lysophospholipase L1 (2-acylglycerophosphoethanolamine, n-C18:0) (periplasm), EC 3.1.1.5
   H2O + H+ + L-2-Lysophosphatidylethanolamine => Glycerophosphoethanolamine + ocdca  (cytosol_0)
   Genes: fig|180332.3.peg.1808 or fig|180332.3.peg.3517

326. S-Methyl-3-phospho-1-thio-D-glycerate phosphohydrolase, EC 3.1.3.14
   H2O + S-Methyl-3-phospho-1-thio-D-glycerate <=> Phosphate + H+ + S-Methyl-1-thio-D-glycerate  (cytosol_0)
   Genes: fig|180332.3.peg.6085 or fig|180332.3.peg.1520 or fig|180332.3.peg.4481

327. Lysolecithin 2,3-acylmutase, EC 5.4.1.1
   3-Lysolecithin <=> 2-Lysolecithin  (cytosol_0)
   Genes: fig|180332.3.peg.2009 or fig|180332.3.peg.5429

328. FACOAL150(ISO), EC 6.2.1.3
   ATP + CoA + fa3 => PPi + AMP + fa3coa  (cytosol_0)
   Genes: fig|180332.3.peg.5403 or fig|180332.3.peg.2430 or fig|180332.3.peg.115 or fig|180332.3.peg.4040 or fig|180332.3.peg.4456

329. CoA glutathione NADP oxidoreductase disulfide forming, EC 1.8.1.10
   NADP + CoA + GSH <=> NADPH + CoA-glutathione  (cytosol_0)
   Genes: fig|180332.3.peg.4339

330. isopentadecanoyl-phosphatidate cytidylyltransferase, EC 2.7.7.41
   CTP + 1,2-diisopentadecanoyl-sn-glycerol 3-phosphate <=> PPi + H+ + CDP-1,2-diisopentadecanoylglycerol  (cytosol_0)
   Genes: fig|180332.3.peg.255

331. isopentadecanoyl-CDPdiacylglycerol-serine O-phosphatidyltransferase, EC 2.7.8.8
   L-Serine + CDP-1,2-diisopentadecanoylglycerol => CMP + 2 H+ + Diisopentadecanoylphosphatidylserine  (cytosol_0)
   Genes: fig|180332.3.peg.3422

332. isopentadecanoyl-phosphatidylserine decarboxylase, EC 4.1.1.65
   2 H+ + Diisopentadecanoylphosphatidylserine <=> CO2 + Diisopentadecanoylphosphatidylethanolamine  (cytosol_0)
   Genes: fig|180332.3.peg.3423

333. Dihydrolipoamide:NAD+ oxidoreductase, EC 1.8.1.4
   NAD + Dihydrolipoamide <=> NADH + H+ + Lipoamide  (cytosol_0)
   Genes: fig|180332.3.peg.5207 or fig|180332.3.peg.1671

334. Lysophospholipase L2 (2-acylglycerophosphotidate, n-C14:1), EC 3.1.1.5
   H2O + 2-tetradec-7-enoyl-sn-glycerol 3-phosphate => 2 H+ + Glycerol-3-phosphate + tetradecenoate  (cytosol_0)
   Genes: fig|180332.3.peg.1808 or fig|180332.3.peg.3517

335. 6 phospho beta D glucosyl 1 4 D glucose 6 phosphoglucohydrolase, EC 3.2.1.86
   H2O + cellobiose 6-phoshate => D-Glucose + D-glucose-6-phosphate  (cytosol_0)
   Genes: (fig|180332.3.peg.299 or fig|180332.3.peg.3024 or fig|180332.3.peg.2576 or fig|180332.3.peg.1745 or fig|180332.3.peg.1728 or fig|180332.3.peg.2307) or (fig|180332.3.peg.299 or fig|180332.3.peg.3024 or fig|180332.3.peg.2576 or fig|180332.3.peg.1745 or fig|180332.3.peg.1728 or fig|180332.3.peg.2307)

336. myristoyl-lipoteichoic acid synthesis (n=24), linked, unsubstituted, EC 2.7.8.12
   24 CDPglycerol + Diglucosyl-1,2 dimyristoylglycerol <=> 24 CMP + 24 H+ + Myristoyllipoteichoic acid (n=24), linked, unsubstituted  (cytosol_0)
   Genes: fig|180332.3.peg.4484

337. Undecaprenyl-diphospho-N-acetylmuramoyl-(N-acetylglucosamine)-, EC 6.3.1.2
   ATP + NH3 + Undecaprenyl-diphospho-N-acetylmuramoyl--N-acetylglucosamine-L-ala-D-glu-meso-2-6-diaminopimeloyl-D-ala-D-ala => ADP + Phosphate + H+ + Undecaprenyl-diphospho-N-acetylmuramoyl-(N-acetylglucosamine)-L-alanyl-D-glutaminyl-meso-2,6-diaminopimeloyl-D-alanyl-D-alanine  (cytosol_0)
   Genes: fig|180332.3.peg.5880 or fig|180332.3.peg.1310

338. rxn03931, EC 3.7.1.-
   H2O + DKDI => H+ + DKH  (cytosol_0)
   Genes: fig|180332.3.peg.1467

339. ATP:5-dehydro-2-deoxy-D-gluconate 6-phosphotransferase
   ATP + DKH <=> ADP + H+ + DKHP  (cytosol_0)
   Genes: fig|180332.3.peg.1464 and fig|180332.3.peg.1468

340. CDP-glycerol:poly(glycerophosphate) glycerophosphotransferase, EC 2.7.8.12
   45 CDPglycerol + N-Acetyl-beta-D-mannosaminyl-1,4-N-acetyl-D- glucosaminyldiphosphoundecaprenol <=> 45 CMP + 45 H+ + Prenol-45n teichoic acid  (cytosol_0)
   Genes: unknown gene and fig|180332.3.peg.4484

341. Poly(glycerol-phosphate) alpha-glucosyltransferase, EC 2.4.1.52
   45 UDP-glucose + Prenol-45n teichoic acid => Prenol-45n teichoic acid-glucose substituted + 45 UDP  (cytosol_0)
   Genes: unknown gene

342. D-alanine-poly(phosphoribitol) ligase, EC 6.1.1.13
   Prenol-45n teichoic acid + 45 D-Alanine + 45 ATP => 90 H+ + Prenol-45n teichoic acid-alanine substituted + 45 PPi + 45 AMP  (cytosol_0)
   Genes: unknown gene

343. adenylate kinase (Inorganic triphosphate)
   AMP + Triphosphate <=> ADP + PPi  (cytosol_0)
   Genes: fig|180332.3.peg.1173

344. rxn04133
   H2O + 5-Hydroxyisourate => CO2 + H+ + Allantoin  (cytosol_0)
   Genes: unknown gene

345. 11-Deoxycorticosterone ketol-isomerase, EC 5.3.1.21
   DOC <=> 20-Hydroxy-3-oxopregn-4-en-21-al  (cytosol_0)
   Genes: fig|180332.3.peg.3954

346. palmitoyl-lipoteichoic acid synthesis (n=24), linked, unsubstituted, EC 2.7.8.12
   24 CDPglycerol + Diglucosyl-1,2 dipalmitoylglycerol <=> 24 CMP + 24 H+ + Palmitoyllipoteichoic acid (n=24), linked, unsubstituted  (cytosol_0)
   Genes: fig|180332.3.peg.4484

347. 8-methyl-nonanoyl-ACP:malonyl-[acyl-carrier-protein] C-acyltransferase (decarboxylating), EC 2.3.1.0
   Malonyl-acyl-carrierprotein- + 8-methyl-nonanoyl-ACP => CO2 + ACP + 10-methyl-3-oxo-undecanoyl-ACP  (cytosol_0)
   Genes: unknown gene and fig|180332.3.peg.3350

348. 10-methyl-3-oxo-undecanoyl-ACP:NADP+ oxidoreductase, EC 1.1.1.0
   NADPH + H+ + 10-methyl-3-oxo-undecanoyl-ACP <=> NADP + 10-methyl-3-hydroxy-undecanoyl-ACP  (cytosol_0)
   Genes: fig|180332.3.peg.5833 or fig|180332.3.peg.2650 or fig|180332.3.peg.2026 or fig|180332.3.peg.668 or fig|180332.3.peg.2717 or fig|180332.3.peg.795 or fig|180332.3.peg.4418 or fig|180332.3.peg.4150 or fig|180332.3.peg.3864 or fig|180332.3.peg.3668 or fig|180332.3.peg.3349 or fig|180332.3.peg.5832 or fig|180332.3.peg.2652 or fig|180332.3.peg.672

349. hydrogen peroxide reductase (thioredoxin), EC 1.11.1.-
   H2O2 + trdrd => 2 H2O + trdox  (cytosol_0)
   Genes: fig|180332.3.peg.1139 or fig|180332.3.peg.869

350. Cystathionine L-homocysteine-lyase (deaminating), EC 4.4.1.8
   H2O + Cystathionine => NH3 + Pyruvate + Homocysteine  (cytosol_0)
   Genes: fig|180332.3.peg.111

351. FADH2 NAD oxidoreductase, EC 1.5.1.37
   NADH + FAD + 2 H+ <=> NAD + FADH2  (cytosol_0)
   Genes: fig|180332.3.peg.1398

352. CDP-diacylglycerol synthetase (n-C14:0), EC 2.7.7.41
   CTP + 1,2-ditetradecanoyl-sn-glycerol 3-phosphate <=> PPi + H+ + CDP-1,2-ditetradecanoylglycerol  (cytosol_0)
   Genes: fig|180332.3.peg.255

353. Phosphatidylserine syntase (n-C14:0), EC 2.7.8.8
   L-Serine + CDP-1,2-ditetradecanoylglycerol => CMP + 2 H+ + phosphatidylserine ditetradecanoyl  (cytosol_0)
   Genes: fig|180332.3.peg.3422

354. Phosphatidylserine decarboxylase (n-C14:0), EC 4.1.1.65
   2 H+ + phosphatidylserine ditetradecanoyl <=> CO2 + phosphatidylethanolamine ditetradecanoyl  (cytosol_0)
   Genes: fig|180332.3.peg.3423

355. S-Alkyl-L-cysteine S-oxide alkyl-sulfenate-lyase, EC 4.4.1.4
   S-Alkyl-L-cysteine S-oxide <=> Dehydroalanine + Alkyl sulfenate  (cytosol_0)
   Genes: fig|180332.3.peg.111

356. 10-methyl-undecanoyl-ACP:malonyl-[acyl-carrier-protein] C-acyltransferase (decarboxylating), EC 2.3.1.0
   Malonyl-acyl-carrierprotein- + 10-methyl-undecanoyl-ACP => CO2 + ACP + 12-methyl-3-oxo-tridecanoyl-ACP  (cytosol_0)
   Genes: unknown gene and fig|180332.3.peg.3350

357. 12-methyl-3-oxo-tridecanoyl-ACP:NADP+ oxidoreductase, EC 1.1.1.0
   NADPH + H+ + 12-methyl-3-oxo-tridecanoyl-ACP <=> NADP + 12-methyl-3-hydroxy-tridecanoyl-ACP  (cytosol_0)
   Genes: fig|180332.3.peg.5833 or fig|180332.3.peg.2650 or fig|180332.3.peg.2026 or fig|180332.3.peg.668 or fig|180332.3.peg.2717 or fig|180332.3.peg.795 or fig|180332.3.peg.4418 or fig|180332.3.peg.4150 or fig|180332.3.peg.3864 or fig|180332.3.peg.3668 or fig|180332.3.peg.3349 or fig|180332.3.peg.5832 or fig|180332.3.peg.2652 or fig|180332.3.peg.672

358. rxn11584, EC 3.1.8.1
   H2O + Aryl dialkyl phosphate <=> H+ + Phenol + Dialkyl phosphate  (cytosol_0)
   Genes: fig|180332.3.peg.283

359. 2-octaprenylphenol hydroxylase
   2 2-Octaprenylphenol + O2 => 2 2-Octaprenyl-6-hydroxyphenol  (cytosol_0)
   Genes: unknown gene

360. menaquinone biosynthesis protein related, EC 2.5.1.64, 4.1.1.71, 4.1.3.-
   H+ + Isochorismate + 2-Oxoglutarate => SHCHC + CO2 + Pyruvate  (cytosol_0)
   Genes: unknown gene

361. 2-octaprenyl-6-methoxyphenol hydroxylase
   2-Octaprenyl-6-methoxyphenol + O2 => H2O + 2-Octaprenyl-6-methoxy-1,4-benzoquinone  (cytosol_0)
   Genes: unknown gene

362. Adenosine 3 5 bisphosphate 3 phosphohydrolase, EC 3.1.3.7
   Adenosine 3-5-bisphosphate + H2O => Phosphate + AMP  (cytosol_0)
   Genes: unknown gene

363. Fatty acid biosynthesis n C18 0
   15 H+ + Acetoacetyl-ACP + 7 Malonyl-acyl-carrierprotein- + 16 NADPH => 8 H2O + 7 ACP + 16 NADP + 7 CO2 + Octadecanoyl-ACP  (cytosol_0)
   Genes: unknown gene

364. 1-octadecanoyl-sn-glycerol 3-phosphate O-acyltransferase (n-C18:0), EC 2.3.1.51
   2 H+ + Octadecanoyl-ACP + 1-octadecanoyl-sn-glycerol 3-phosphate => 1,2-dioctadecanoyl-sn-glycerol 3-phosphate + ACP  (cytosol_0)
   Genes: unknown gene

365. CDP-diacylglycerol synthetase (n-C18:0), EC 2.7.7.41
   CTP + 1,2-dioctadecanoyl-sn-glycerol 3-phosphate <=> PPi + H+ + CDP-1,2-dioctadecanoylglycerol  (cytosol_0)
   Genes: fig|180332.3.peg.255

366. Phosphatidylserine syntase (n-C18:0), EC 2.7.8.8
   L-Serine + CDP-1,2-dioctadecanoylglycerol => CMP + 2 H+ + phosphatidylserine dioctadecanoyl  (cytosol_0)
   Genes: fig|180332.3.peg.3422

367. Phosphatidylserine decarboxylase (n-C18:0), EC 4.1.1.65
   2 H+ + phosphatidylserine dioctadecanoyl <=> CO2 + phosphatidylethanolamine dioctadecanoyl  (cytosol_0)
   Genes: fig|180332.3.peg.3423

368. diacylglycerol kinase (n-C18:0), EC 2.7.1.107
   1,2-dioctadecanoyl-sn-glycerol 3-phosphate + ADP => 1,2-Diacyl-sn-glycerol dioctadecanoyl + ATP  (cytosol_0)
   Genes: unknown gene

369. stearoyl-UDP-glucosyltransferase (monoglucosyl)
   1,2-Diacyl-sn-glycerol dioctadecanoyl + UDP-glucose => Monoglucosyl-1,2 distearoylglycerol + UDP  (cytosol_0)
   Genes: unknown gene

370. stearoyl-UDP-glucosyltransferase (diglucosyl)
   UDP-glucose + Monoglucosyl-1,2 distearoylglycerol => UDP + Diglucosyl-1,2 distearoylglycerol  (cytosol_0)
   Genes: unknown gene

371. stearoyl-lipoteichoic acid synthesis (n=24), linked, unsubstituted, EC 2.7.8.12
   24 CDPglycerol + Diglucosyl-1,2 distearoylglycerol <=> 24 CMP + 24 H+ + Stearoyllipoteichoic acid (n=24), linked, unsubstituted  (cytosol_0)
   Genes: fig|180332.3.peg.4484

372. stearoyl-lipoteichoic acid synthesis (n=24), linked, glucose substituted, EC 2.4.1.52
   24 UDP-glucose + Stearoyllipoteichoic acid (n=24), linked, unsubstituted => Stearoyllipoteichoic acid (n=24), linked, glucose substituted + 24 UDP  (cytosol_0)
   Genes: unknown gene

373. stearoyl-lipoteichoic acid synthesis (n=24), unlinked, D-alanine substituted
   24 D-Alanine + Stearoyllipoteichoic acid (n=24), linked, unsubstituted + 24 ATP => 48 H+ + 24 PPi + Stearoyllipoteichoic acid (n=24), linked, D-alanine substituted + 24 AMP  (cytosol_0)
   Genes: unknown gene

374. stearoyl-lipoteichoic acid synthesis (n=24), linked, N-acetylglucosamine substituted, EC 2.7.8.-
   24 UDP-N-acetylglucosamine + Stearoyllipoteichoic acid (n=24), linked, unsubstituted => Stearoyllipoteichoic acid (n=24), linked, N-acetyl-D-glucosamine + 24 UDP  (cytosol_0)
   Genes: unknown gene

375. TECA4S
   30 UDP-glucose + H2O + 30 UDP-N-acetyl-D-galactosamine => tcam + 30 H+ + 30 UMP + 30 UDP  (cytosol_0)
   Genes: unknown gene

376. S-Adenosyl-L-methionine hydrolase, EC 3.3.1.2
   5-Methylthioadenosine + H+ + L-Homoserine => H2O + S-Adenosyl-L-methionine  (cytosol_0)
   Genes: unknown gene

377. Biotin synthase, EC 2.8.1.6
   S-Adenosyl-L-methionine + S + Dethiobiotin => L-Methionine + H+ + BIOT + 5'-Deoxyadenosine  (cytosol_0)
   Genes: fig|180332.3.peg.2192 or fig|180332.3.peg.4601

378. S-adenosylmethione:2-demethylmenaquinone methyltransferase
   S-Adenosyl-L-methionine + 2-Demethylmenaquinone 8 => S-Adenosyl-homocysteine + H+ + Menaquinone 8  (cytosol_0)
   Genes: fig|180332.3.peg.2722

379. S Adenosyl L methionine unsaturated phospholipid methyltransferase methenylating, EC 2.1.1.16
   S-Adenosyl-L-methionine + Phospholipid olefinic fatty acid <=> S-Adenosyl-homocysteine + H+ + Phospholipid methylene fatty acid  (cytosol_0)
   Genes: fig|180332.3.peg.3670

380. L-Lactate dehydrogenase (menaquinone), EC 1.1.2.3
   L-Lactate + Menaquinone 8 => Pyruvate + Menaquinol 8  (cytosol_0)
   Genes: fig|180332.3.peg.1232

381. glycogen synthase (ADPGlc), EC 2.4.1.21
   ADPglucose + glycogen(n-1) <=> ADP + Glycogen  (cytosol_0)
   Genes: fig|180332.3.peg.69

382. 1 4 alpha glucan branching enzyme
   Phosphate + Glycogen <=> Glucose-1-phosphate + glycogen(n-1)  (cytosol_0)
   Genes: fig|180332.3.peg.2030 or fig|180332.3.peg.1814